Path2Models BMID000000141340: Galactose metabolism
Organism: Corynebacterium glutamicum (strain R)
12 reactions and 14 genes.
The model assigns no subsystems; reactions are grouped by the KEGG pathway of their KEGG reaction, so a group may be only a fragment of its pathway. Arrows are two-way because the pipeline did not curate directions.

1. alpha-D-Glucose 1-phosphate 1,6-phosphomutase, EC 5.4.2.10, 5.4.2.2, 5.4.2.5, 5.4.2.6, 5.4.2.8
   alpha-D-glucose 6-phosphate(2-) <=> alpha-D-glucose 1-phosphate(2-)  (intracellular)
   Genes: cgR_2446 or MetaCyc_GJBE_888_MONOMER or MetaCyc_GJBE_2555_MONOMER

2. UTP:alpha-D-glucose-1-phosphate uridylyltransferase, EC 2.7.7.9
   H(+) + diphosphate(3-) + UDP-D-glucose(2-) <=> H(+) + UTP (3-) + alpha-D-glucose 1-phosphate(2-)  (intracellular)
   Genes: cgR_0440 or cgR_0995

3. UTP:D-Tagatose 6-phosphate 1-phosphotransferase, EC 2.7.1.11
   2 H(+) + D-tagatose 1,6-bisphosphate + UDP <=> UTP (3-) + D-tagatofuranose 6-phosphate(2-)  (intracellular)
   Genes: cgR_1327

4. ATP:D-tagatose-6-phosphate 1-phosphotransferase, EC 2.7.1.11, 2.7.1.144, 2.7.1.145, 2.7.1.56
   H(+) + D-tagatose 1,6-bisphosphate + ADP <=> ATP + D-tagatofuranose 6-phosphate(2-)  (intracellular)
   Genes: cgR_1327

5. CTP:D-Tagatose 6-phosphate 1-phosphotransferase, EC 2.7.1.11
   2 H(+) + D-tagatose 1,6-bisphosphate + CDP <=> CTP(3-) + D-tagatofuranose 6-phosphate(2-)  (intracellular)
   Genes: cgR_1327

6. ITP:D-Tagatose 6-phosphate 1-phosphotransferase, EC 2.7.1.11
   2 H(+) + D-tagatose 1,6-bisphosphate + IDP <=> ITP(3-) + D-tagatofuranose 6-phosphate(2-)  (intracellular)
   Genes: cgR_1327

7. ATP:alpha-D-glucose 6-phosphotransferase, EC 2.7.1.1, 2.7.1.2
   H(+) + alpha-D-glucose 6-phosphate(2-) + ADP <=> ATP + alpha-D-glucose  (intracellular)
   Genes: cgR_2067 or cgR_1739

8. alpha-D-Glucose 6-phosphate phosphohydrolase, EC 3.1.3.9
   H2O + alpha-D-glucose 6-phosphate(2-) <=> phosphate + alpha-D-glucose  (intracellular)
   Genes: cgR_1739 or cgR_2067

9. Stachyose fructohydrolase, EC 3.2.1.26
   stachyose + H2O <=> beta-D-fructofuranose + manninotriose  (intracellular)
   Genes: cgR_1200 or cgR_2548

10. Raffinose fructohydrolase, EC 3.2.1.26
   H2O + raffinose <=> melibiose + beta-D-fructofuranose  (intracellular)
   Genes: cgR_1200 or cgR_2548

11. UDP-glucose 4-epimerase, EC 5.1.3.2
   UDP-D-glucose(2-) <=> UDP-alpha-D-galactose  (intracellular)
   Genes: cgR_0407 or cgR_0676 or cgR_1751

12. ATP:D-galactose 1-phosphotransferase, EC 2.7.1.6
   H(+) + alpha-D-galactose 1-phosphate(2-) + ADP <=> ATP + D-galactopyranose  (intracellular)
   Genes: cgR_2110